Sphingolipid metabolism - Xanthomonas euvesicatoria pv. vesicatoria
KEGG pathway xcv00600
Organism: Xanthomonas euvesicatoria pv. vesicatoria (Prokaryotes > Bacteria > other Gammaproteobacteria > Xanthomonas)
Genes are placed on KEGG's reference pathway by orthology. The organism may not use every step.
Class: Metabolism > Lipid metabolism

## Reactions
* N-Acylsphingosine => Glucosylceramide. UDP-glucose + N-Acylsphingosine <=> UDP + Glucosylceramide (R01497, EC 2.4.1.80). Catalysed by ceramide glucosyltransferase: XCV2767.
* Glucosylceramide => N-Acylsphingosine. Glucosylceramide + H2O <=> D-Glucose + N-Acylsphingosine (R01498, EC 3.2.1.45). Catalysed by glucosylceramidase: XCV1202.
* Lactosylceramide => Glucosylceramide. Lactosylceramide + H2O <=> Glucosylceramide + D-Galactose (R03355, EC 3.2.1.23). Catalysed by beta-galactosidase: XCV1359, bga2 (XCV4356).
* Gangliotriaosylceramide-II3 sulfate => Lactosylceramide sulfate. Gangliotriaosylceramide-II3 sulfate + H2O <=> Lactosylceramide sulfate + N-Acetyl-D-galactosamine (R12963, EC 3.2.1.52). Catalysed by hexosaminidase: nahA (XCV3209).
* Globoside => alpha-D-Galactosyl-(1->4)-beta-D-galactosyl-(1->4)-beta-D-glucosyl-(1<->1)-ceramide. alpha-D-Galactosyl-(1->4)-beta-D-galactosyl-(1->4)-beta-D-glucosyl-(1<->1)-ceramide + N-Acetyl-D-galactosamine <=> Globoside + H2O (R04184, EC 3.2.1.52). Catalysed by hexosaminidase: nahA.
* N-Acetyl-D-galactosaminyl-(N-acetylneuraminyl)-D-galactosyl-D-glucosylceramide => GM3. N-Acetyl-D-galactosaminyl-(N-acetylneuraminyl)-D-galactosyl-D-glucosylceramide + H2O <=> GM3 + N-Acetyl-D-galactosamine (R04586, EC 3.2.1.52). Catalysed by hexosaminidase: nahA.
* GA2 => Lactosylceramide. GA2 + H2O <=> Lactosylceramide + N-Acetyl-D-galactosamine (R03492, EC 3.2.1.52). Catalysed by hexosaminidase: nahA.
* D-Glucosylsphingosine => Sphingosine. D-Glucosylsphingosine + H2O <=> D-Glucose + Sphingosine (R13178, EC 3.2.1.45). Catalysed by glucosylceramidase: XCV1202.
